Carbon fixation pathways in prokaryotes in Streptococcus sanguinis (strain SK36)
Subsystem of Path2Models BMID000000140226, a genome-scale metabolic model of Streptococcus sanguinis (strain SK36). It holds 19 reactions and 43 genes.
The model assigns no subsystems; reactions are grouped by the KEGG pathway of their KEGG reaction, so a group may be only a fragment of its pathway. Arrows are two-way because the pipeline did not curate directions.

1. isocitrate hydro-lyase (cis-aconitate-forming), EC 4.2.1.3
   H2O + cis-aconitate(3-) ⇌ isocitrate(3-)  (intracellular)
   Genes: SSA_0702

2. Isocitrate:NADP+ oxidoreductase (decarboxylating), EC 1.1.1.42
   CO(2) + 2-oxoglutarate + NADPH ⇌ NADP(+) + isocitrate(3-)  (intracellular)
   Genes: SSA_0704

3. 5,10-methylenetetrahydrofolate:NADP+ oxidoreductase, EC 1.5.1.5
   (6R)-5,10-methylenetetrahydrofolate + NADP(+) ⇌ (6R)-5,10-methenyltetrahydrofolate + NADPH  (intracellular)
   Genes: SSA_0671 or MetaCyc_GHEN_680_MONOMER

4. 5,10-Methenyltetrahydrofolate 5-hydrolase (decyclizing), EC 3.5.4.9, 6.3.4.3
   H2O + (6R)-5,10-methenyltetrahydrofolate ⇌ H(+) + 10-formyltetrahydrofolate(2-)  (intracellular)
   Genes: SSA_0671 or MetaCyc_GHEN_680_MONOMER

5. Formate:tetrahydrofolate ligase (ADP-forming), EC 3.5.4.9, 6.3.4.3
   ATP + formate + (6S)-5,6,7,8-tetrahydrofolate ⇌ 10-formyltetrahydrofolate(2-) + ADP + phosphate  (intracellular)
   Genes: SSA_0432 or SSA_1200 or SSA_0033 or SSA_0035 or MetaCyc_GHEN_453_MONOMER or MetaCyc_GHEN_1177_MONOMER

6. citrate hydro-lyase (cis-aconitate-forming), EC 4.2.1.3, 4.2.1.4
   H2O + cis-aconitate(3-) ⇌ citrate  (intracellular)
   Genes: SSA_0702 or MetaCyc_GHEN_709_MONOMER

7. acetyl-CoA:oxaloacetate C-acetyltransferase [(pro-S)-carboxymethyl-forming, ADP-phosphorylating], EC 2.3.3.8, 4.1.3.6
   CoA + citrate + ATP ⇌ acetyl-CoA(4-) + oxaloacetate + ADP + phosphate  (intracellular)
   Genes: SSA_0703

8. acetyl-CoA:phosphate acetyltransferase, EC 2.3.1.8
   CoA + acetyl phosphate(2-) ⇌ acetyl-CoA(4-) + phosphate  (intracellular)
   Genes: SSA_1207 or MetaCyc_GHEN_1184_MONOMER

9. Acetyl-CoA:carbon-dioxide ligase (ADP-forming), EC 6.4.1.2
   H(+) + malonyl-CoA(5-) + ADP + phosphate ⇌ acetyl-CoA(4-) + ATP + bicarbonate  (intracellular)
   Genes: SSA_1930 or SSA_1931 or SSA_1932 or SSA_1934

10. pyruvate:ferredoxin 2-oxidoreductase (CoA-acetylating), EC 1.2.7.-, 1.2.7.1
   H(+) + CO(2) + reduced ferredoxin + acetyl-CoA(4-) ⇌ CoA + oxidized ferredoxin + pyruvate  (intracellular)
   Genes: SSA_0285 or SSA_0342 or SSA_1137 or SSA_1138 or SSA_1139 or SSA_1140 or SSA_1174 or SSA_1175 or SSA_1176 or SSA_1178

11. 2-oxoglutarate:ferredoxin oxidoreductase (decarboxylating), EC 1.2.7.3
   2 H(+) + CO(2) + 2 reduced ferredoxin + succinyl-CoA(5-) ⇌ CoA + 2 oxidized ferredoxin + 2-oxoglutarate  (intracellular)
   Genes: SSA_1137 or SSA_1174

12. ATP:pyruvate,phosphate phosphotransferase, EC 2.7.9.1
   pyruvate + ATP + phosphate ⇌ H(+) + diphosphate(3-) + AMP + phosphoenolpyruvate  (intracellular)
   Genes: SSA_1053 or MetaCyc_GHEN_1039_MONOMER

13. phosphate:oxaloacetate carboxy-lyase (adding phosphate;phosphoenolpyruvate-forming), EC 4.1.1.31
   H(+) + oxaloacetate + phosphate ⇌ CO(2) + H2O + phosphoenolpyruvate  (intracellular)
   Genes: SSA_1521

14. ATP:pyruvate,water phosphotransferase, EC 2.7.9.2
   H2O + pyruvate + ATP ⇌ 2 H(+) + AMP + phosphoenolpyruvate + phosphate  (intracellular)
   Genes: SSA_1012 or SSA_1016 or SSA_0848 or MetaCyc_GHEN_1000_MONOMER or MetaCyc_GHEN_1004_MONOMER

15. (S)-malate:NAD+ oxidoreductase, EC 1.1.1.299, 1.1.1.37, 1.1.1.38
   H(+) + NADH(2-) + oxaloacetate ⇌ NAD(+) + (S)-malate  (intracellular)
   Genes: MetaCyc_GHEN_1198_MONOMER

16. (S)-malate hydro-lyase (fumarate-forming), EC 4.2.1.2
   H2O + fumarate(2-) ⇌ (S)-malate  (intracellular)

17. 5-methyltetrahydrofolate:NAD+ oxidoreductase, EC 1.5.1.20
   H(+) + NADH(2-) + (6R)-5,10-methylenetetrahydrofolate ⇌ 5-methyltetrahydrofolate(2-) + NAD(+)  (intracellular)
   Genes: SSA_0417 or MetaCyc_GHEN_438_MONOMER

18. ATP:acetate phosphotransferase, EC 2.7.2.1, 2.7.2.15
   acetyl phosphate(2-) + ADP ⇌ acetate + ATP  (intracellular)
   Genes: SSA_0192 or SSA_0541 or MetaCyc_GHEN_223_MONOMER or MetaCyc_GHEN_558_MONOMER

19. (S)-3-Hydroxybutanoyl-CoA hydro-lyase, EC 4.2.1.-, 4.2.1.116, 4.2.1.17, 4.2.1.55
   H2O + crotonoyl-CoA(4-) ⇌ (S)-3-hydroxybutanoyl-CoA(4-)  (intracellular)